mut-ms (babakml/FBA_perturbation), a genome-scale metabolic model of an organism or community that the file does not name: subsystems with one or two reactions
The model file names no subsystems; reactions are grouped by the subsystem or pathway that their identifiers have in BiGG, VMH, KEGG or MetaCyc, so a group may be only a fragment of its pathway.

Histidine metabolism
1. phosphoribosylpyrophosphate synthetase (PRPPS), EC 2.7.6.1
   Alpha-D-Ribose 5-phosphate + ATP <-> 5-Phospho-alpha-D-ribose 1-diphosphate + H+ + AMP  (cytosol)
   Genes: EF3163 or EF2073

Glyoxylate Metabolism
1. glycerate kinase (GLYCK), EC 2.7.1.31
   glyc_R + ATP -> ADP + H+ + 3-Phospho-D-glycerate  (cytosol)
   Genes: EF2646 Closed in the default model.

Tetrahydramethanopterin Biosynthesis
1. dihydropteroate synthase (DHPS3), EC 2.5.1.15
   2 Amino 4 hydroxy 6 hydroxymethyl 7 8 dihydropteridine diphosphate + 4-Aminobenzoate -> Diphosphate + Dihydropteroate  (cytosol)
   Genes: EF3265

ROS Detoxification
1. catalase (CAT), EC 1.11.1.6
   2 Hydrogen peroxide -> 2 H2O + O2  (cytosol)
   Genes: EF1597 Closed in the default model.

Glycine and Serine Metabolism
1. L-serine deaminase (SERD_L), EC 4.3.1.17
   L-Serine -> Pyruvate + Ammonium  (cytosol)
   Genes: (EF0098 and EF0099) or (EF2721 and EF2722)
2. phosphoglycerate dehydrogenase (PGCD), EC 1.1.1.95
   NAD+ + 3-Phospho-D-glycerate -> 3-Phosphohydroxypyruvate + H+ + NADH  (cytosol)
   Genes: EF3141 or EF2901

Methionine and cysteine metabolism
1. ribosylhomocysteinase (RHC), EC 4.2.1.21
   H2O + S-Ribosyl-L-homocysteine <-> D-Ribose + L-Homocysteine  (cytosol)
   Genes: EF1182
2. 5-methyltetrahydropteroyltriglutamate-homocysteine S-methyltransferase (MTHPTGHM), EC 2.1.1.14
   5mthglu + L-Homocysteine -> L-Methionine + thglu  (cytosol)
   Genes: EF0395

Folate biosynthesis
1. dihydroneopterin aldolase (DHNPA), EC 4.1.2.25
   Dihydroneopterin -> Glycolaldehyde + 2 Amino 4 hydroxy 6 hydroxymethyl 7 8 dihydropteridine  (cytosol)
   Genes: EF3269

Biomass and maintenance functions
1. ATP maintenance requirment (ATPM), EC 3.6.1.15, 3.6.1.3, 3.6.1.5
   H2O + ATP -> Phosphate + H+ + ADP  (cytosol)
   Genes: unknown gene

Glycerolipid metabolism
1. glycerol dehydrogenase (GLYCDH), EC 1.1.1.6
   Glycerol + NAD+ <-> Dihydroxyacetone + H+ + NADH  (cytosol)
   Genes: EF1358 or EF0895
2. Dihydroxyacetone (glycerone) kinase (DHAK), EC 2.7.1.29
   ATP + Dihydroxyacetone -> ADP + H+ + Dihydroxyacetone phosphate  (cytosol)
   Genes: EF1361 or EF1360

Glutamate metabolism
1. glutamate dehydrogenase (NADP) (GLUDy), EC 1.4.1.4
   L-Glutamate + NADP+ + H2O <-> NADPH + Ammonium + 2-Oxoglutarate + H+  (cytosol)
   Genes: EF1415
2. glutamine synthetase (GLNS), EC 6.3.1.2
   L-Glutamate + Ammonium + ATP -> Phosphate + L-Glutamine + ADP + H+  (cytosol)
   Genes: EF2159 Closed in the default model.

Nicotinate and nicotinamide metabolism
1. NAPRTase (NAPRT), EC 2.4.2.11
   5-Phospho-alpha-D-ribose 1-diphosphate + H+ + Nicotinate -> Diphosphate + Nicotinate D-ribonucleotide  (cytosol)
   Genes: EF2626

Membrane Lipid Metabolism
1. acetyl-CoA carboxylase (ACCOAC), EC 6.4.1.2
   Acetyl-CoA + ATP + Bicarbonate -> Phosphate + Malonyl CoA + ADP + H+  (cytosol)
   Genes: EF2875 and EF2876 and EF2877 and EF2879

Cholesterol metabolism
1. Hydroxymethylglutaryl CoA synthase (HMGCOAS), EC 2.3.3.10
   H+ + Hydroxymethylglutaryl CoA + CoA <-> Acetyl-CoA + Acetoacetyl-CoA + H2O  (cytosol)
   Genes: unknown gene

TCA cycle
1. pyruvate carboxylase (PC), EC 6.4.1.1
   Pyruvate + ATP + Bicarbonate -> Phosphate + Oxaloacetate + ADP + H+  (cytosol)
   Genes: EF2456

NAD Metabolism
1. NADH peroxidase (NPR), EC 1.11.1.1
   H+ + NADH + Hydrogen peroxide -> 2 H2O + NAD+  (cytosol)
   Genes: EF1211

PEP-dependent transporter
1. D-sorbitol transport via PEP:Pyr PTS (SBTpts)
   Phosphoenolpyruvate [cytosol] + D-Sorbitol [extracellular space] -> Pyruvate [cytosol] + D-Sorbitol 6-phosphate [cytosol]
   Genes: EF0709 and (EF2603 or (EF3305 and EF3307 and EF3306)) and EF0710

Nitrogen metabolism
1. 2-nitropropane dioxygenase (NPPDO), EC 1.13.11.32
   O2 + 2 2-Nitropropane -> 2 H+ + 2 Acetone + 2 Nitrite  (cytosol)
   Genes: EF1773 or EF1667 or EF2881

Vitamins and Cofactor Biosynthesis
1. 1,4-dihydroxy-2-naphthoyl-CoA synthase (DHNAS), EC 4.1.3.36
   H+ + osbcoa <-> H2O + dhnacoa  (cytosol)
   Genes: EF0445
2. phosphopantothenate-cysteine ligase (PPNCL), EC 6.3.2.5
   CTP + L-Cysteine + D-4'-Phosphopantothenate -> Phosphate + CDP + N-((R)-4-Phosphopantothenoyl)-L-cysteine + H+  (cytosol)
   Genes: EF2655

Oxidative Phosphorylation
1. thioredoxin reductase (NADPH) (TRDR), EC 1.8.1.9
   NADPH + H+ + Oxidized thioredoxin -> Reduced thioredoxin + NADP+  (cytosol)
   Genes: EF1338 or EF2738 or EF2899

Starch and sucrose metabolism
1. alpha-glucosidase (MALT), EC 3.2.1.20
   H2O + Maltose -> 2 D-Glucose  (cytosol)
   Genes: EF1349

Thiamine metabolism
1. thiamine diphosphokinase (TMDPK), EC 2.7.6.2
   Thiamin + ATP -> H+ + Thiamine diphosphate + AMP  (cytosol)
   Genes: EF3117
2. 4-amino-5-hydroxymethyl-2-methylpyrimidine synthetase (AHMMPS)
   H2O + 5-amino-1-(5-phospho-D-ribosyl)imidazole -> Glycolaldehyde + Phosphate + 0.5 O2 + 4-Amino-5-hydroxymethyl-2-methylpyrimidine  (cytosol)
   Genes: EF1225 or EF3255

Nucleotides and nucleic acids
1. purine-nucleoside phosphatase (nicotinate) (PUNP8), EC 2.4.2.1
   Nicotinate D-ribonucleoside + Phosphate <-> Nicotinate + H+ + Alpha-D-Ribose 1-phosphate  (cytosol)
   Genes: EF0186 or EF0187
2. deoxyinosine kinase (DINSK)
   Deoxyinosine + ATP -> DIMP + ADP  (cytosol)
   Genes: EF0740

Amino acids and related molecules
1. formylmethionine deformylase (FMETDF), EC 3.5.1.31
   H2O + N Formyl L methionine -> Formate + L-Methionine  (cytosol)
   Genes: EF3066
2. 3-hydroxyisobutyrate dehydrogenase (HIBD), EC 1.1.1.31
   3-Hydroxy-2-methylpropanoate + NAD+ -> 2-Methyl-3-oxopropanoate + H+ + NADH  (cytosol)
   Genes: unknown gene

Butanoate metabolism
1. carbonate dehydratase (HCO3 equilibration reaction) (HCO3E), EC 4.2.1.1
   H2O + CO2 <-> H+ + Bicarbonate  (cytosol)
   Genes: EF1711
2. NADH-dependent butanol dehydrognease, putative (BDH), EC 1.1.1.-
   NAD+ + 1but <-> bal + H+ + NADH  (cytosol)
   Genes: EF0194

Anaplerotic Reactions
1. inorganic diphosphatase (PPA), EC 3.6.1.1
   H2O + Diphosphate -> H+ + 2 Phosphate  (cytosol)
   Genes: EF1611 or EF2916
2. phosphoenolpyruvate carboxykinase (PPCK), EC 4.1.1.49
   Oxaloacetate + ATP -> ADP + Phosphoenolpyruvate + CO2  (cytosol)
   Genes: unknown gene

Peptidoglycan Metabolism
1. UDP-N-acetylmuramoyl-L-alanyl-D-glutamate-lysine synthetase (alpha-glutamate) (UAAGLS1), EC 6.3.2.7
   L-Lysine + UDP-N-acetylmuramoyl-L-alanyl-D-glutamate + ATP -> Phosphate + UDP-N-acetylmuramoyl-L-alanyl-D-glutamyl-L-lysine + ADP + H+  (cytosol)
   Genes: EF2585 or EF0668

Galactose metabolism
1. UTP-glucose-1-phosphate uridylyltransferase (GALU), EC 2.7.7.9
   UTP + H+ + D-Glucose 1-phosphate <-> Diphosphate + UDPglucose  (cytosol)
   Genes: EF1746

COA SYNTHESIS
1. pantetheine-phosphate adenylyltransferase (PTPAT), EC 2.7.7.3
   H+ + ATP + Pantetheine 4'-phosphate <-> Diphosphate + Dephospho-CoA  (cytosol)
   Genes: EF2451

Phenylalanine metabolism
1. Phenylpyruvate decarboxylase (PHPDC)
   H+ + Phenylpyruvate -> CO2 + Phenylacetaldehyde  (cytosol)
   Genes: unknown gene

Pyrimidine metabolism
1. uridine kinase (ITP:Uridine) (URIK3), EC 2.7.1.48
   Uridine + ITP -> IDP + UMP + H+  (cytosol)
   Genes: EF0825

Cysteine Metabolism
1. serine O-acetyltransferase (SERAT), EC 2.3.1.30
   Acetyl-CoA + L-Serine <-> O-Acetyl-L-serine + CoA  (cytosol)
   Genes: EF0044
2. cysteine synthase (CYSS), EC 2.5.1.47
   Hydrogen sulfide + O-Acetyl-L-serine -> Acetate + H+ + L-Cysteine  (cytosol)
   Genes: EF1584 or EF0289

Transport, Inner Membrane
1. cellobiose transport via PEP:Pyr PTS (CELBpts)
   Phosphoenolpyruvate [cytosol] + Cellobiose [extracellular space] -> Pyruvate [cytosol] + 6-Phospho-beta-D-glucosyl-(1,4)-D-glucose [cytosol]
   Genes: EF0709 and ((EF3285 or EF1160 or EF0292 or EF1769 or EF0834 or EF2257) or (EF1769 or EF1159) or (EF1013 and EF1012) or (EF1017 and EF1019 and EF1018)) and EF0710

Teichoic acid biosynthesis
1. glycerol-3-phosphate cytidylyltransferase (G3PCT), EC 2.7.7.39
   Glycerol 3-phosphate + CTP + H+ -> Diphosphate + CDPglycerol  (cytosol)
   Genes: EF1175

Glutathione metabolism
1. glutathione-disulfide reductase (GTHRD), EC 1.8.1.7
   2 Reduced glutathione + NADP+ <-> NADPH + Oxidized glutathione + H+  (cytosol)
   Genes: EF3270

Membrane bioenergetics
1. NADH dehydrogenase (Menaquinone 7 & no proton) (NADH4), EC 1.6.5.3
   Menaquinone 7 + H+ + NADH -> NAD+ + Menaquinol 7  (cytosol)
   Genes: EF3257 or EF2581 or EF1932 or EF2055

Citric Acid Cycle
1. Citrate lyase (CITL), EC 4.1.3.6
   Citrate -> Acetate + Oxaloacetate  (cytosol)
   Genes: EF3319 and EF3322 and EF3320

Respiration
1. NADH oxidase (H2O2 forming) (NOX1)
   O2 + H+ + NADH -> NAD+ + Hydrogen peroxide  (cytosol)
   Genes: EF1586 or EF2989 Closed in the default model.

Central Metabolism
1. pyruvate phosphate dikinase (PPDK), EC 2.7.9.1
   Pyruvate + Phosphate + ATP <-> Diphosphate + Phosphoenolpyruvate + H+ + AMP  (cytosol)
   Genes: unknown gene

Carbohydrate Metabolism
1. acetolactate decarboxylase (ACLDC), EC 4.1.1.5
   alac_S + H+ -> actn_R + CO2  (cytosol)
   Genes: EF1214

Transport, Peroxisomal
1. L-lactate transport in/out via proton symporter (LACLt)
   L-Lactate [cytosol] + H+ [cytosol] <-> L-Lactate [extracellular space] + H+ [extracellular space]
   Genes: unknown gene Closed in the default model.